Cardiolipin Biosynthesis CL(16:0/16:1(9Z)/16:1(11Z)/18:1(9Z)) (SMP0011670, PW012528)

Organism: Saccharomyces cerevisiae
Category: Metabolite Pathway / Metabolic

Description:
The biosynthesis of cardiolipin (CL) begins in the endoplasmic reticulum. Glycerone phosphate interacts with an NADPH resulting in the release of NADP and glycerol 3-phosphate. Glycerol 3-phosphate reacts with glycerol-3-phosphate O-acyltransferase resulting in the release of 1-acyl-sn-glycerol 3-phosphate (lysophosphatidic acid or LysoPA). The resulting compound reacts with an acyl-CoA via lysophosphatidate acyltransferase, resulting in the release of a phosphatidic acid (PA or 1,2-diacyl-sn-glycerol 3-phosphate). Phosphatidic acid is transported to the mitochondrial outer membrane. Once in, it gets transported into the mitochondrial inner membrane. The phosphatidic acid reacts with cytidine triphosphate through a phosphatidate cytidyltransferase resulting in the release of a CDP-diacylglycerol (CDP-DG). The resulting compound reacts with a glycerol 3-phosphate through a CDP-diacylglycerol-glycerol-3-phosphate 3-phosphatidyltransferase resulting in the release of cytidine monophosphate and phosphatidylglycerophosphate (PGP). PGP reacts with phosphatidylglycerophosphatase GEP4 resulting in the release of phosphatidylglycerol (PG). PG reacts with a CDP-DG through a cardiolipin synthase resulting in the release of CL and cytidine monophosphate. Cardiolipin remodelling begins with the removal of an acyl chain to form 1-monolysocardiolipin (1-MLCL) via the lipase Cld1p. This is followed by the enzyme Taz1p transferring an acyl chain from a phospholipid (e.g. phosphatidylcholine) to reform cardiolipin.

Reactions and transport:
1. Hydrogen Ion + Glycerone phosphate + NADPH => NADP + Glycerol 3-phosphate
2. (2E)-Hexadecenoyl-CoA + Glycerol 3-phosphate => Coenzyme A + 1-palmitoylglycerol 3-phosphate; catalyst: Glycerol-3-phosphate O-acyltransferase (GPT2, SCT1)
3. Palmityl-CoA + 1-palmitoylglycerol 3-phosphate => Coenzyme A + PA(16:0/16:1(9Z)); catalyst: oleoyl-CoA: lysophosphatidate acyltransferase (LOA1, ALE1, TGL4, SLC1, TGL5)
4. Transport: PA(16:0/16:1(9Z)) [Mitochondrial Outer Membrane] => PA(16:0/16:1(9Z)) [Inner Membrane]; transporter: Ups1/Mdm35p heterodimer (UPS1, MDM35)
5. Transport: PA(16:0/16:1(9Z)) [Endoplasmic Reticulum] => PA(16:0/16:1(9Z)) [Mitochondrial Outer Membrane]; transporter: ERMES COMPLEX (MMM1, MDM12, MDM10, MDM34)
6. PA(16:0/16:1(9Z)) + Cytidine triphosphate + Hydrogen Ion => CDP-DG(16:0/16:1(9Z)) + Pyrophosphate; catalyst: Phosphatidate cytidylyltransferase (CDS1, TAM41); EC 2.7.7.41
7. CDP-DG(16:0/16:1(9Z)) + Glycerol 3-phosphate => PGP(16:0/16:1(9Z)) + Cytidine monophosphate + Hydrogen Ion; catalyst: CDP-diacylglycerol--glycerol-3-phosphate 3-phosphatidyltransferase (PGS1); EC 2.7.8.5
8. PGP(16:0/16:1(9Z)) + Water => PG(16:0/16:1(9Z)) + Phosphate; catalyst: Phosphatidylglycerophosphatase GEP4, mitochondrial (GEP4); EC 3.1.3.27
9. PG(16:0/16:1(9Z)) + CDP-DG(16:1(11Z)/18:1(9Z)) => Cytidine monophosphate + Hydrogen Ion + CL(16:0/16:1(9Z)/16:1(11Z)/18:1(9Z)); catalyst: Cardiolipin synthase (CMP-forming) (CRD1); EC 2.7.8.41
10. CL(16:0/16:1(9Z)/16:1(11Z)/18:1(9Z)) => CL(16:0/16:1(9Z)/16:1(11Z)/18:1(9Z)) (the change is not specified)
11. CL(16:0/16:1(9Z)/16:1(11Z)/18:1(9Z)) => 1-MLCL(0:0/16:0/16:0/16:0); catalyst: lipase Cldp1 (CENPK1137D_3078)
12. 1-MLCL(0:0/16:0/16:0/16:0) => 2-MLCL(16:0/16:0/16:0/0:0)
13. 2-MLCL(16:0/16:0/16:0/0:0) => 2-MLCL(16:0/16:0/16:0/0:0) (the change is not specified)
14. 2-MLCL(16:0/16:0/16:0/0:0) => CL(16:0/16:1(9Z)/16:1(11Z)/18:1(9Z)); catalyst: transacylase Taz1p (CENPK1137D_1833)

Proteins:
Glycerol-3-phosphate O-acyltransferase 2 (GPT2, P36148); Glycerol-3-phosphate O-acyltransferase 1 (SCT1, P32784); acyl-CoA:lyso-phospholipid acyltransferase (ALE1, Q08548); Probable 1-acyl-sn-glycerol-3-phosphate acyltransferase (SLC1, P33333); Lipase 4 (TGL4, P36165); Lysophosphatidic acid:oleoyl-CoA acyltransferase 1 (LOA1, Q06508); Lipase 5 (TGL5, Q12043); CDP-diacylglycerol--glycerol-3-phosphate 3-phosphatidyltransferase (PGS1, P25578); Phosphatidate cytidylyltransferase, mitochondrial (TAM41, P53230); Phosphatidylglycerophosphatase GEP4, mitochondrial (GEP4, P38812); Protein UPS1, mitochondrial (UPS1, Q05776); Mitochondrial distribution and morphology protein 34 (MDM34, P53083); Phosphatidate cytidylyltransferase (CDS1, P38221); Mitochondrial distribution and morphology protein 35 (MDM35, O60200); Maintenance of mitochondrial morphology protein 1 (MMM1, P41800); Mitochondrial distribution and morphology protein 10 (MDM10, P18409); Mitochondrial distribution and morphology protein 12 (MDM12, Q92328); Cardiolipin synthase (CMP-forming) (CRD1, Q07560); lipase Cldp1 (CENPK1137D_3078, N1P9W4); transacylase Taz1p (CENPK1137D_1833, N1NWI7)

Metabolites:
(2E)-Hexadecenoyl-CoA; 1-MLCL(0:0/16:0/16:0/16:0); 1-palmitoylglycerol 3-phosphate; 2-MLCL(16:0/16:0/16:0/0:0); CDP-DG(16:0/16:1(9Z)); CDP-DG(16:1(11Z)/18:1(9Z)); CL(16:0/16:1(9Z)/16:1(11Z)/18:1(9Z)); Coenzyme A; Cytidine monophosphate; Cytidine triphosphate; Glycerol 3-phosphate; Glycerone phosphate; Hydrogen Ion; NADP; NADPH; PA(16:0/16:1(9Z)); PG(16:0/16:1(9Z)); PGP(16:0/16:1(9Z)); Palmityl-CoA; Phosphate; Pyrophosphate; Water

References:
PMID 24184646, PMID 8196651, PMID 7961476, PMID 15210723, PMID 7476212, PMID 8789261, PMID 9169874, PMID 11544256, PMID 8196765, PMID 24374639, PMID 7608137, PMID 1332308, PMID 8972579